AGORA2 Escherichia coli KTE155: Glycine, serine, alanine, and threonine metabolism
Organism: Escherichia coli KTE155
21 reactions and 35 genes.

1. Aminoacetone:Oxygen Oxidoreductase (Deaminating) (Flavin-Containing) (AACTOOR), EC 1.4.3.21, 1.4.3.4, 1.4.3.6
   ammonioacetone + Water + O2 → Hydrogen peroxide + methylglyoxal + Ammonium  (cytosol)
   Genes: A319_RS14920

2. aspartate kinase, irreversible (ASPKi)
   L-aspartate + ATP → 4-Phospho-L-aspartate + ADP  (cytosol)
   Genes: 1182729.3.15.peg or 1182729.3.430.peg or 1182729.3.4421.peg

3. aspartate-semialdehyde dehydrogenase (ASAD), EC 1.2.1.11
   L-Aspartate 4-semialdehyde + Nicotinamide adenine dinucleotide phosphate + hydrogenphosphate ⇌ 4-Phospho-L-aspartate + proton + Nicotinamide adenine dinucleotide phosphate - reduced  (cytosol)
   Genes: 1182729.3.3882_2.peg

4. choline dehydrogenase (CHOLD), EC 1.1.1.-, 1.1.1.1
   Choline + Nicotinamide adenine dinucleotide → betaine aldehyde + proton + Nicotinamide adenine dinucleotide - reduced  (cytosol)
   Genes: A319_RS17975 or (WP_000741518.1 or A319_RS12635 or A319_RS15500 or A319_RS17910 or A319_RS19970 or A319_RS02115 or WP_001058802.1)

5. betaine-aldehyde dehydrogenase (BETALDHx), EC 1.2.1.8
   betaine aldehyde + Water + Nicotinamide adenine dinucleotide → glycine betaine + 2 proton + Nicotinamide adenine dinucleotide - reduced  (cytosol)
   Genes: A319_RS17970

6. betaine-aldehyde dehydrogenase (BETALDHy), EC 1.2.1.8
   betaine aldehyde + Water + Nicotinamide adenine dinucleotide phosphate → glycine betaine + 2 proton + Nicotinamide adenine dinucleotide phosphate - reduced  (cytosol)
   Genes: A319_RS17970

7. homoserine dehydrogenase (NADH) (HSDx), EC 1.1.1.3
   L-homoserine + Nicotinamide adenine dinucleotide ⇌ L-Aspartate 4-semialdehyde + proton + Nicotinamide adenine dinucleotide - reduced  (cytosol)
   Genes: 1182729.3.430_1.peg or 1182729.3.4421_1.peg

8. homoserine dehydrogenase (NADPH) (HSDy), EC 1.1.1.3
   L-homoserine + Nicotinamide adenine dinucleotide phosphate ⇌ L-Aspartate 4-semialdehyde + proton + Nicotinamide adenine dinucleotide phosphate - reduced  (cytosol)
   Genes: 1182729.3.430.peg or 1182729.3.4421.peg

9. homoserine kinase (HSK), EC 2.7.1.39
   ATP + L-homoserine → ADP + proton + O-phosphonato-L-homoserine(2-)  (cytosol)
   Genes: 1182729.3.431_6.peg

10. Threonine Synthase (THRS), EC 4.2.3.1
   Water + O-phosphonato-L-homoserine(2-) → hydrogenphosphate + L-threonine  (cytosol)
   Genes: 1182729.3.432.peg

11. Threonine aldolase (THRAi)
   L-threonine → Acetaldehyde + Glycine  (cytosol)
   Genes: 1182729.3.1764.peg

12. glycine-cleavage complex (GCCa), EC 1.4.4.2
   Glycine + proton + Lipoylprotein → S-Aminomethyldihydrolipoylprotein + Carbon dioxide  (cytosol)
   Genes: A319_RS05495

13. glycine cleavage complex (GCCb), EC 2.1.2.10
   S-Aminomethyldihydrolipoylprotein + 5,6,7,8-Tetrahydrofolate → Dihydrolipolprotein + 5,10-Methylenetetrahydrofolate + Ammonium  (cytosol)
   Genes: (A319_RS05490 and A319_RS05485) or (A319_RS07450 or WP_001028612.1)

14. glycine-cleavage complex (GCCc), EC 1.8.1.4
   Dihydrolipolprotein + Nicotinamide adenine dinucleotide → proton + Lipoylprotein + Nicotinamide adenine dinucleotide - reduced  (cytosol)
   Genes: A319_RS18770 or (A319_RS05495 and A319_RS05490) or (unknown gene and A319_RS05490 and unknown gene)

15. Glycine Hydroxymethyltransferase, Reversible (GHMT2r), EC 2.1.2.1
   L-serine + 5,6,7,8-Tetrahydrofolate ⇌ Glycine + Water + 5,10-Methylenetetrahydrofolate  (cytosol)
   Genes: 1182729.3.2975.peg

16. glycine C-acetyltransferase (GLYAT), EC 2.3.1.29
   Acetyl-CoA + Glycine ⇌ L-2-amino-3-oxobutanoic acid + Coenzyme A  (cytosol)
   Genes: 1182729.3.3423_5.peg or 1182729.3.4083_4.peg

17. L-threonine dehydrogenase (THRD), EC 1.1.1.103
   Nicotinamide adenine dinucleotide + L-threonine → L-2-amino-3-oxobutanoic acid + proton + Nicotinamide adenine dinucleotide - reduced  (cytosol)
   Genes: 1182729.3.4082.peg

18. L-Threonine Deaminase (THRD_L), EC 4.3.1.19
   L-threonine → 2-Oxobutanoate + Ammonium  (cytosol)
   Genes: 1182729.3.3562_2.peg or 1182729.3.4255_3.peg

19. Phosphoserine Transaminase (PSERT), EC 2.6.1.52
   3-phosphonatooxypyruvate(3-) + L-glutamate → 2-Oxoglutarate + O-Phospho-L-serine  (cytosol)
   Genes: 1182729.3.910_2.peg

20. Phosphoserine Phosphatase (L-Serine) (PSP_L), EC 3.1.3.3
   Water + O-Phospho-L-serine → hydrogenphosphate + L-serine  (cytosol)
   Genes: 1182729.3.415_4.peg

21. d_Serine deaminase (SERD_D), EC 4.3.1.18
   D-serine → Ammonium + Pyruvate  (cytosol)
   Genes: WP_000426427.1 or A319_RS08065

Genes: A319_RS14920, 1182729.3.3882_2.peg, 1182729.3.15.peg, 1182729.3.430.peg, 1182729.3.4421.peg, A319_RS17970, A319_RS17975, WP_000741518.1, A319_RS12635, A319_RS15500, A319_RS17910, A319_RS19970, A319_RS02115, WP_001058802.1, A319_RS05495, A319_RS05490, A319_RS05485, A319_RS07450, WP_001028612.1, A319_RS18770, 1182729.3.2975.peg, 1182729.3.3423_5.peg, 1182729.3.4083_4.peg, 1182729.3.430_1.peg, 1182729.3.4421_1.peg, 1182729.3.431_6.peg, 1182729.3.910_2.peg, 1182729.3.415_4.peg, WP_000426427.1, A319_RS08065, 1182729.3.1764.peg, 1182729.3.4082.peg, 1182729.3.3562_2.peg, 1182729.3.4255_3.peg, 1182729.3.432.peg